Escherichia coli str. K-12 substr. MG1655 (jmcamza/biotech-strains-gems): Oxidative Phosphorylation
Organism: Escherichia coli
61 reactions and 100 genes.
The model file names no subsystems; reactions are grouped by the subsystem or pathway that their identifiers have in BiGG, VMH, KEGG or MetaCyc, so a group may be only a fragment of its pathway.

1. ATP synthase (four protons for one ATP) (periplasm), EC 3.6.3.14
   ADP [cytosol] + Phosphate [cytosol] + 4 H+ [periplasm] => ATP [cytosol] + 3 H+ [cytosol] + H2O [cytosol]
   Genes: (NP_418187.1 and NP_418188.1 and NP_418189.1 and NP_418190.1 and NP_418191.1 and NP_418192.1 and NP_418193.1 and NP_418194.1) or (NP_418187.1 and NP_418188.1 and NP_418189.1 and NP_418190.1 and NP_418191.1 and NP_418192.1 and NP_418193.1 and NP_418194.1 and NP_418195.2)

2. Cytochrome oxidase bd (ubiquinol-8: 2 protons)
   2 H+ [cytosol] + 0.5 O2 [cytosol] + Ubiquinol-8 [cytosol] => H2O [cytosol] + Ubiquinone-8 [cytosol] + 2 H+ [extracellular space]
   Genes: (NP_415261.2 and NP_415262.1) or (NP_415497.1 and NP_415498.1)

3. Cytochrome oxidase bd (ubiquinol-8: 2 protons) (periplasm)
   2 H+ [cytosol] + 0.5 O2 [cytosol] + Ubiquinol-8 [cytosol] => H2O [cytosol] + Ubiquinone-8 [cytosol] + 2 H+ [periplasm]
   Genes: (NP_415261.2 and NP_415262.1) or (NP_415497.1 and NP_415498.1)

4. Cytochrome oxidase bo3 (ubiquinol-8: 2.5 protons)
   2.5 H+ [cytosol] + 0.5 O2 [cytosol] + Ubiquinol-8 [cytosol] => H2O [cytosol] + Ubiquinone-8 [cytosol] + 2.5 H+ [extracellular space]
   Genes: NP_414963.1 and NP_414964.1 and NP_414965.1 and NP_414966.1

5. Cytochrome oxidase bo3 (ubiquinol-8: 4 protons) (periplasm)
   4 H+ [cytosol] + 0.5 O2 [cytosol] + Ubiquinol-8 [cytosol] => H2O [cytosol] + Ubiquinone-8 [cytosol] + 4 H+ [periplasm]
   Genes: NP_414963.1 and NP_414964.1 and NP_414965.1 and NP_414966.1

6. Formate dehydrogenase (quinone-8: 2 protons), EC 1.2.2.1
   Formate [cytosol] + 3 H+ [cytosol] + Ubiquinone-8 [cytosol] => CO2 [cytosol] + Ubiquinol-8 [cytosol] + 2 H+ [extracellular space]
   Genes: NP_418503.1 or (NP_415991.1 and NP_415992.1 and NP_415993.1) or (NP_418328.1 and NP_418329.1 and NP_418330.1)

7. Formate dehydrogenase (quinone-8) (periplasm)
   2 H+ [cytosol] + Ubiquinone-8 [cytosol] + Formate [periplasm] => Ubiquinol-8 [cytosol] + CO2 [periplasm] + H+ [periplasm]
   Genes: (NP_415991.1 and NP_418328.1) or (NP_415991.1 and NP_415992.1 and NP_415993.1) or (NP_415991.1 and NP_418328.1 and NP_418329.1) or (NP_418328.1 and NP_418329.1 and NP_418330.1)

8. Formate dehydrogenase (quinone-8) (periplasm), EC 1.2.2.1
   2 H+ [cytosol] + Ubiquinone-8 [cytosol] + Formate [periplasm] => CO2 [cytosol] + Ubiquinol-8 [cytosol] + H+ [periplasm]
   Genes: (NP_415991.1 and NP_415992.1 and NP_415993.1) or (NP_418328.1 and NP_418329.1 and NP_418330.1)

9. Glycerol-3-phosphate dehydrogenase (ubiquinone-8)
   Glycerol 3-phosphate + Ubiquinone-8 => Dihydroxyacetone phosphate + Ubiquinol-8  (cytosol)
   Genes: NP_417884.1 or (NP_416744.1 and NP_416745.1 and NP_416746.1)

10. Glucose dehydrogenase (ubiquinone-8 as acceptor)
   Ubiquinone-8 [cytosol] + D-Glucose [extracellular space] + H2O [extracellular space] => Ubiquinol-8 [cytosol] + D-Gluconate [extracellular space] + H+ [extracellular space]
   Genes: NP_414666.1

11. Glucose dehydrogenase (ubiquinone-8 as acceptor) (periplasm)
   Ubiquinone-8 [cytosol] + D-Glucose [periplasm] + H2O [periplasm] => Ubiquinol-8 [cytosol] + D-Gluconate [periplasm] + H+ [periplasm]
   Genes: NP_414666.1 or NP_415358.1

12. Hydrogenase (ubiquinone-8: 2 protons)
   2 H+ [cytosol] + H2 [cytosol] + Ubiquinone-8 [cytosol] => Ubiquinol-8 [cytosol] + 2 H+ [extracellular space]
   Genes: (NP_417468.1 and NP_417471.1) or (NP_415491.1 and NP_415492.1 and NP_415493.1) or (NP_417199.1 and NP_417200.1 and NP_417201.1 and NP_417202.1 and NP_417203.1 and NP_417204.1)

13. Hydrogenase (ubiquinone-8: 2 protons) (periplasm)
   2 H+ [cytosol] + H2 [cytosol] + Ubiquinone-8 [cytosol] => Ubiquinol-8 [cytosol] + 2 H+ [periplasm]
   Genes: (NP_417468.1 and NP_417471.1) or (NP_415491.1 and NP_415492.1 and NP_415493.1) or (NP_417468.1 and NP_417469.1 and NP_417470.1 and NP_417471.1) or (NP_416982.1 and NP_417199.1 and NP_417200.1 and NP_417202.1 and NP_417203.1 and NP_417204.1) or (NP_417199.1 and NP_417200.1 and NP_417201.1 and NP_417202.1 and NP_417203.1 and NP_417204.1)

14. D-lactate dehydrogenase
   D-Lactate + Ubiquinone-8 => Pyruvate + Ubiquinol-8  (cytosol)
   Genes: NP_416637.1

15. Pyruvate oxidase
   H2O + Pyruvate + Ubiquinone-8 => Acetate + CO2 + Ubiquinol-8  (cytosol)
   Genes: NP_415392.1

16. L-Lactate dehydrogenase (ubiquinone), EC 1.1.2.3
   L-Lactate + Ubiquinone-8 => Pyruvate + Ubiquinol-8  (cytosol)
   Genes: NP_418062.1 or (NP_414840.1 and NP_414841.1 and NP_414842.4)

17. NADH dehydrogenase (ubiquinone-8 & 3 protons), EC 1.6.5.3
   4 H+ [cytosol] + NADH [cytosol] + Ubiquinone-8 [cytosol] => NAD+ [cytosol] + Ubiquinol-8 [cytosol] + 3 H+ [extracellular space]
   Genes: NP_416779.2 and NP_416780.1 and NP_416781.1 and NP_416782.1 and NP_416783.1 and NP_416784.1 and NP_416785.1 and NP_416786.4 and NP_416787.1 and NP_416788.1 and NP_416789.2 and NP_416790.1 and NP_416791.3

18. NADH dehydrogenase (ubiquinone-8 & 3 protons) (periplasm), EC 1.6.5.3
   4 H+ [cytosol] + NADH [cytosol] + Ubiquinone-8 [cytosol] => NAD+ [cytosol] + Ubiquinol-8 [cytosol] + 3 H+ [periplasm]
   Genes: NP_416779.2 and NP_416780.1 and NP_416781.1 and NP_416782.1 and NP_416783.1 and NP_416784.1 and NP_416785.1 and NP_416786.4 and NP_416787.1 and NP_416788.1 and NP_416789.2 and NP_416790.1 and NP_416791.3

19. NADH dehydrogenase (ubiquinone-8 )
   H+ + NADH + Ubiquinone-8 => NAD+ + Ubiquinol-8  (cytosol)
   Genes: NP_415627.1

20. NADPH Quinone Reductase (Ubiquinone-8)
   H+ + NADPH + Ubiquinone-8 => NADP+ + Ubiquinol-8  (cytosol)
   Genes: NP_414588.1 or NP_417500.1 or NP_418475.1

21. NAD transhydrogenase, EC 1.6.1.3
   NAD+ + NADPH => NADH + NADP+  (cytosol)
   Genes: NP_418397.2 or (NP_416119.1 and NP_416120.1)

22. Nitrate reductase (Ubiquinol-8)
   2 H+ [cytosol] + Nitrate [cytosol] + Ubiquinol-8 [cytosol] => H2O [cytosol] + Nitrite [cytosol] + Ubiquinone-8 [cytosol] + 2 H+ [extracellular space]
   Genes: NP_415742.1 and NP_415743.1 and NP_415744.1 and NP_415745.1

23. Nitrite Reductase (NADH), EC 1.7.1.4
   5 H+ + 3 NADH + Nitrite => 2 H2O + 3 NAD+ + Ammonium  (cytosol)
   Genes: NP_417824.1 and NP_417825.1

24. Nitrate reductase (Ubiquinol-8) (periplasm)
   2 H+ [cytosol] + Nitrate [cytosol] + Ubiquinol-8 [cytosol] => H2O [cytosol] + Nitrite [cytosol] + Ubiquinone-8 [cytosol] + 2 H+ [periplasm]
   Genes: (NP_415742.1 and NP_415743.1 and NP_415744.1 and NP_415745.1) or (NP_415742.1 and NP_415743.1 and NP_415982.1 and NP_415983.1) or (NP_415982.1 and NP_415983.1 and NP_415984.1 and NP_415985.1)

25. Succinate dehyrdogenase
   FADH2 + Ubiquinone-8 => FAD + Ubiquinol-8  (cytosol)
   Genes: NP_415249.1 and NP_415250.1 and NP_415251.1 and NP_415252.1

26. NAD(P) transhydrogenase, EC 1.6.1.1
   NADH [cytosol] + NADP+ [cytosol] + 2 H+ [extracellular space] => 2 H+ [cytosol] + NAD+ [cytosol] + NADPH [cytosol]
   Genes: NP_416119.1 and NP_416120.1

27. NAD(P) transhydrogenase (periplasm), EC 1.6.1.1
   NADH [cytosol] + NADP+ [cytosol] + 2 H+ [periplasm] => 2 H+ [cytosol] + NAD+ [cytosol] + NADPH [cytosol]
   Genes: NP_416119.1 and NP_416120.1

28. Thioredoxin reductase (NADPH), EC 1.8.1.9
   H+ + NADPH + Oxidized thioredoxin => NADP+ + Reduced thioredoxin  (cytosol)
   Genes: NP_415025.4 or NP_415139.2 or NP_415408.1 or (NP_415408.1 and NP_417077.1) or (NP_415408.1 and NP_418228.2)

29. Crotonobetainyl-CoA: carnitine CoA transferase, EC 2.8.3.21
   L-Carnitine + Crotonobetainyl-CoA <=> L-Carnitinyl-CoA + Crotonobetaine  (cytosol)
   Genes: NP_414580.1

30. Carnityl-CoA dehydratse, EC 4.2.1.149
   L-Carnitinyl-CoA <=> Crotonobetainyl-CoA + H2O  (cytosol)
   Genes: NP_414578.2

31. Cytochrome oxidase bd (menaquinol-8: 2 protons) (periplasm)
   2 H+ [cytosol] + Menaquinol 8 [cytosol] + 0.5 O2 [cytosol] => H2O [cytosol] + Menaquinone 8 [cytosol] + 2 H+ [periplasm]
   Genes: NP_415497.1 and NP_415498.1

32. Formate Dehydrogenase (menaquinone-8: 2 protons), EC 1.2.2.1
   Formate [cytosol] + 3 H+ [cytosol] + Menaquinone 8 [cytosol] => CO2 [cytosol] + Menaquinol 8 [cytosol] + 2 H+ [extracellular space]
   Genes: (NP_415991.1 and NP_415992.1 and NP_415993.1) or (NP_418328.1 and NP_418329.1 and NP_418330.1)

33. Dimethyl sulfoxide reductase (Menaquinol 8)
   Menaquinol 8 [cytosol] + Dimethyl sulfoxide [extracellular space] => Menaquinone 8 [cytosol] + Dimethyl sulfide [extracellular space] + H2O [extracellular space]
   Genes: NP_416386.4 and NP_416387.1

34. Formate Dehydrogenase (menaquinone-8) (periplasm)
   2 H+ [cytosol] + Menaquinone 8 [cytosol] + Formate [periplasm] => Menaquinol 8 [cytosol] + CO2 [periplasm] + H+ [periplasm]
   Genes: (NP_415991.1 and NP_415992.1 and NP_415993.1) or (NP_415991.1 and NP_418328.1 and NP_418329.1) or (NP_418328.1 and NP_418329.1 and NP_418330.1)

35. Dimethyl sulfoxide reductase (Menaquinol 8) (periplasm)
   Menaquinol 8 [cytosol] + Dimethyl sulfoxide [periplasm] => Menaquinone 8 [cytosol] + Dimethyl sulfide [periplasm] + H2O [periplasm]
   Genes: NP_416386.4 and NP_416387.1

36. Formate Dehydrogenase (menaquinone-8) (periplasm), EC 1.2.2.1
   2 H+ [cytosol] + Menaquinone 8 [cytosol] + Formate [periplasm] => CO2 [cytosol] + Menaquinol 8 [cytosol] + H+ [periplasm]
   Genes: (NP_415991.1 and NP_415992.1 and NP_415993.1) or (NP_418328.1 and NP_418329.1 and NP_418330.1)

37. Nitrate reductase (Menaquinol-8)
   2 H+ [cytosol] + Menaquinol 8 [cytosol] + Nitrate [cytosol] => H2O [cytosol] + Menaquinone 8 [cytosol] + Nitrite [cytosol] + 2 H+ [extracellular space]
   Genes: NP_415742.1 and NP_415743.1 and NP_415744.1 and NP_415745.1

38. Glycerol-3-phosphate dehydrogenase (menaquinone-8)
   Glycerol 3-phosphate + Menaquinone 8 => Dihydroxyacetone phosphate + Menaquinol 8  (cytosol)
   Genes: NP_416744.1 and NP_416745.1 and NP_416746.1

39. Nitrate reductase (Menaquinol-8) (periplasm)
   2 H+ [cytosol] + Menaquinol 8 [cytosol] + Nitrate [cytosol] => H2O [cytosol] + Menaquinone 8 [cytosol] + Nitrite [cytosol] + 2 H+ [periplasm]
   Genes: (NP_415742.1 and NP_415743.1 and NP_415744.1 and NP_415745.1) or (NP_415742.1 and NP_415743.1 and NP_415982.1 and NP_415983.1) or (NP_415982.1 and NP_415983.1 and NP_415984.1 and NP_415985.1)

40. Hydrogenase (menaquinone8: 2 protons) (periplasm)
   2 H+ [cytosol] + H2 [cytosol] + Menaquinone 8 [cytosol] => Menaquinol 8 [cytosol] + 2 H+ [periplasm]
   Genes: (NP_417468.1 and NP_417471.1) or (NP_415491.1 and NP_415492.1 and NP_415493.1) or (NP_417468.1 and NP_417469.1 and NP_417470.1 and NP_417471.1)

41. Tetrathionate Dehydrogenase menaquinone 8  periplasm
   Menaquinol 8 [cytosol] + Tetrathionate [periplasm] => Menaquinone 8 [cytosol] + 2 H+ [periplasm] + 2 Thiosulfate [periplasm]

42. L-Lactate dehydrogenase (menaquinone), EC 1.1.2.3
   L-Lactate + Menaquinone 8 => Menaquinol 8 + Pyruvate  (cytosol)
   Genes: NP_418062.1 or (NP_414840.1 and NP_414841.1 and NP_414842.4)

43. Trimethylamine N-oxide reductase (menaquinol 8)
   Menaquinol 8 [cytosol] + H+ [extracellular space] + Trimethylamine N-oxide [extracellular space] => Menaquinone 8 [cytosol] + H2O [extracellular space] + Trimethylamine [extracellular space]
   Genes: (NP_415516.1 and NP_415517.1) or (NP_416386.4 and NP_416387.1)

44. NADH dehydrogenase (menaquinone-8 & 0 protons)
   H+ + Menaquinone 8 + NADH => Menaquinol 8 + NAD+  (cytosol)
   Genes: NP_415524.1 or NP_415627.1

45. Trimethylamine N-oxide reductase (menaquinol 8) (periplasm)
   Menaquinol 8 [cytosol] + H+ [periplasm] + Trimethylamine N-oxide [periplasm] => Menaquinone 8 [cytosol] + H2O [periplasm] + Trimethylamine [periplasm]
   Genes: (NP_415516.1 and NP_415517.1) or (NP_416386.4 and NP_416387.1)

46. NADH dehydrogenase (menaquinone-8 & 3 protons) (periplasm), EC 1.6.5.3
   4 H+ [cytosol] + Menaquinone 8 [cytosol] + NADH [cytosol] => Menaquinol 8 [cytosol] + NAD+ [cytosol] + 3 H+ [periplasm]
   Genes: NP_416779.2 and NP_416780.1 and NP_416781.1 and NP_416782.1 and NP_416783.1 and NP_416784.1 and NP_416785.1 and NP_416786.4 and NP_416787.1 and NP_416788.1 and NP_416789.2 and NP_416790.1 and NP_416791.3

47. NADH dehydrogenase (menaquinone-8 & 2 protons), EC 1.6.5.3
   3 H+ [cytosol] + Menaquinone 8 [cytosol] + NADH [cytosol] => Menaquinol 8 [cytosol] + NAD+ [cytosol] + 2 H+ [extracellular space]
   Genes: NP_416779.2 and NP_416780.1 and NP_416781.1 and NP_416782.1 and NP_416783.1 and NP_416784.1 and NP_416785.1 and NP_416786.4 and NP_416787.1 and NP_416788.1 and NP_416789.2 and NP_416790.1 and NP_416791.3

48. NADPH Quinone Reductase (Menaquinone-8)
   H+ + Menaquinone 8 + NADPH => Menaquinol 8 + NADP+  (cytosol)
   Genes: NP_414588.1 or NP_415524.1 or NP_417500.1

49. Dimethyl sulfoxide reductase (Demethylmenaquinol 8)
   2-Demethylmenaquinol 8 [cytosol] + Dimethyl sulfoxide [extracellular space] => 2-Demethylmenaquinone 8 [cytosol] + Dimethyl sulfide [extracellular space] + H2O [extracellular space]
   Genes: NP_416386.4 and NP_416387.1

50. Glycerol-3-phosphate dehydrogenase (demethylmenaquinone-8), EC 1.1.99.5
   2-Demethylmenaquinone 8 + Glycerol 3-phosphate => 2-Demethylmenaquinol 8 + Dihydroxyacetone phosphate  (cytosol)
   Genes: NP_416744.1 and NP_416745.1 and NP_416746.1

51. Dimethyl sulfoxide reductase (Demethylmenaquinol 8) (periplasm)
   2-Demethylmenaquinol 8 [cytosol] + Dimethyl sulfoxide [periplasm] => 2-Demethylmenaquinone 8 [cytosol] + Dimethyl sulfide [periplasm] + H2O [periplasm]
   Genes: NP_416386.4 and NP_416387.1

52. Hydrogenase (Demethylmenaquinone-8: 2 protons), EC 1.18.99.1
   2-Demethylmenaquinone 8 [cytosol] + 2 H+ [cytosol] + H2 [cytosol] => 2-Demethylmenaquinol 8 [cytosol] + 2 H+ [extracellular space]
   Genes: (NP_417468.1 and NP_417471.1) or (NP_415491.1 and NP_415492.1 and NP_415493.1)

53. Trimethylamine N-oxide reductase (demethylmenaquinol 8)
   2-Demethylmenaquinol 8 [cytosol] + H+ [extracellular space] + Trimethylamine N-oxide [extracellular space] => 2-Demethylmenaquinone 8 [cytosol] + H2O [extracellular space] + Trimethylamine [extracellular space]
   Genes: (NP_415516.1 and NP_415517.1) or (NP_416386.4 and NP_416387.1)

54. Hydrogenase (Demethylmenaquinone-8: 2 protons) (periplasm), EC 1.18.99.1
   2-Demethylmenaquinone 8 [cytosol] + 2 H+ [cytosol] + H2 [cytosol] => 2-Demethylmenaquinol 8 [cytosol] + 2 H+ [periplasm]
   Genes: (NP_417468.1 and NP_417471.1) or (NP_415491.1 and NP_415492.1 and NP_415493.1) or (NP_417468.1 and NP_417469.1 and NP_417470.1 and NP_417471.1)

55. Trimethylamine N-oxide reductase (demethylmenaquinol 8) (periplasm)
   2-Demethylmenaquinol 8 [cytosol] + H+ [periplasm] + Trimethylamine N-oxide [periplasm] => 2-Demethylmenaquinone 8 [cytosol] + H2O [periplasm] + Trimethylamine [periplasm]
   Genes: (NP_415516.1 and NP_415517.1) or (NP_416386.4 and NP_416387.1)

56. NADH dehydrogenase (demethylmenaquinone-8 & 3 protons) (periplasm), EC 1.6.5.3
   2-Demethylmenaquinone 8 [cytosol] + 4 H+ [cytosol] + NADH [cytosol] => 2-Demethylmenaquinol 8 [cytosol] + NAD+ [cytosol] + 3 H+ [periplasm]
   Genes: NP_416779.2 and NP_416780.1 and NP_416781.1 and NP_416782.1 and NP_416783.1 and NP_416784.1 and NP_416785.1 and NP_416786.4 and NP_416787.1 and NP_416788.1 and NP_416789.2 and NP_416790.1 and NP_416791.3

57. NADH dehydrogenase (demethylmenaquinone-8 & 2.8 protons), EC 1.6.5.3
   2-Demethylmenaquinone 8 [cytosol] + 3.8 H+ [cytosol] + NADH [cytosol] => 2-Demethylmenaquinol 8 [cytosol] + NAD+ [cytosol] + 2.8 H+ [extracellular space]
   Genes: NP_416779.2 and NP_416780.1 and NP_416781.1 and NP_416782.1 and NP_416783.1 and NP_416784.1 and NP_416785.1 and NP_416786.4 and NP_416787.1 and NP_416788.1 and NP_416789.2 and NP_416790.1 and NP_416791.3

58. NADH dehydrogenase (demethylmenaquinone-8 & 0 protons)
   2-Demethylmenaquinone 8 + H+ + NADH => 2-Demethylmenaquinol 8 + NAD+  (cytosol)
   Genes: NP_415627.1

59. NADPH Quinone Reductase (2-Demethylmenaquinone-8)
   2-Demethylmenaquinone 8 + H+ + NADPH => 2-Demethylmenaquinol 8 + NADP+  (cytosol)
   Genes: NP_414588.1 or NP_417500.1

60. Fumarate reductase
   Fumarate + Ubiquinol-8 => Ubiquinone-8 + Succinate  (cytosol)
   Genes: NP_418575.1 and NP_418576.1 and NP_418577.1 and NP_418578.1

61. Succinate dehydrogenase (irreversible)
   Ubiquinone-8 + Succinate => Fumarate + Ubiquinol-8  (cytosol)
   Genes: NP_415249.1 and NP_415250.1 and NP_415251.1 and NP_415252.1

Genes: NP_418187.1, NP_418188.1, NP_418189.1, NP_418190.1, NP_418191.1, NP_418192.1, NP_418193.1, NP_418194.1, NP_418195.2, NP_414580.1, NP_414578.2, NP_415261.2, NP_415262.1, NP_415497.1, NP_415498.1, NP_414963.1, NP_414964.1, NP_414965.1, NP_414966.1, NP_416386.4, NP_416387.1, NP_418503.1, NP_415991.1, NP_415992.1, NP_415993.1, NP_418328.1, NP_418329.1, NP_418330.1, NP_418575.1, NP_418576.1, NP_418577.1, NP_418578.1, NP_417884.1, NP_416744.1, NP_416745.1, NP_416746.1, NP_414666.1, NP_415358.1, NP_417468.1, NP_417471.1, NP_415491.1, NP_415492.1, NP_415493.1, NP_417199.1, NP_417200.1, NP_417201.1, NP_417202.1, NP_417203.1, NP_417204.1, NP_417469.1, NP_417470.1, NP_416982.1, NP_416637.1, NP_418062.1, NP_414840.1, NP_414841.1, NP_414842.4, NP_415524.1, NP_415627.1, NP_416779.2, NP_416780.1, NP_416781.1, NP_416782.1, NP_416783.1, NP_416784.1, NP_416785.1, NP_416786.4, NP_416787.1, NP_416788.1, NP_416789.2, NP_416790.1, NP_416791.3, NP_414588.1, NP_417500.1, NP_418475.1, NP_418397.2, NP_416119.1, NP_416120.1, NP_415742.1, NP_415743.1, NP_415744.1, NP_415745.1, NP_415982.1, NP_415983.1, NP_415984.1, NP_415985.1, NP_417824.1, NP_417825.1, NP_415392.1, NP_415249.1, NP_415250.1, NP_415251.1, NP_415252.1, NP_415516.1, NP_415517.1, NP_415025.4, NP_415139.2, NP_415408.1, NP_417077.1, NP_418228.2